Porphyrin and chlorophyll metabolism in Paenibacillus polymyxa M1
Subsystem of Path2Models BMID000000142660, a genome-scale metabolic model of Paenibacillus polymyxa M1. It holds 22 reactions and 15 genes.
The model assigns no subsystems; reactions are grouped by the KEGG pathway of their KEGG reaction, so a group may be only a fragment of its pathway. Arrows are two-way because the pipeline did not curate directions.

1. Bilirubin beta-diglucuronide glucuronosohydrolase (MNXR59751_i), EC 1.-.-.-, 3.2.1.31
   bis(beta-glucosyluronate)bilirubin + 2 H2O + 3 AH2 <=> 2 D-glucopyranuronate + 3 an oxidized electron acceptor + D-Urobilinogen  (intracellular)
   Genes: PPM_2435

2. protoheme ferro-lyase (protoporphyrin-forming) (MNXR55401_i), EC 4.99.1.1
   2 H(+) + heme b <=> Fe(2+) + Protoporphyrin  (intracellular)
   Genes: PPM_1687

3. Fe(II):oxygen oxidoreductase (MNXR2250_i), EC 1.16.3.1
   4 H(+) + 4 Fe(2+) + dioxygen <=> 4 Fe(3+) + 2 H2O  (intracellular)
   Genes: PPM_2278

4. protoporphyrinogen-IX:oxygen oxidoreductase (MNXR56673_i), EC 1.3.3.4
   3 hydrogen peroxide + Protoporphyrin <=> protoporphyrinogen(2-) + 3 dioxygen  (intracellular)
   Genes: PPM_1688

5. Coproporphyrinogen:oxygen oxidoreductase(decarboxylating) (MNXR1272_i), EC 1.3.3.3
   2 H(+) + dioxygen + coproporphyrinogen III(4-) <=> 2 CO(2) + 2 H2O + protoporphyrinogen(2-)  (intracellular)
   Genes: PPM_2828

6. coproporphyrinogen-III:S-adenosyl-L-methionine oxidoreductase(decarboxylating) (MNXR1273_i), EC 1.3.99.22
   2 CO(2) + 2 5'-deoxyadenosine + protoporphyrinogen(2-) + 2 L-methionine zwitterion <=> 2 S-adenosyl-L-methionine + coproporphyrinogen III(4-)  (intracellular)
   Genes: PPM_2828

7. Uroporphyrinogen-III carboxy-lyase (MNXR5288_i), EC 4.1.1.37
   4 H(+) + uroporphyrinogen III(8-) <=> 4 CO(2) + coproporphyrinogen III(4-)  (intracellular)
   Genes: PPM_1686

8. Uroporphyrinogen I carboxy-lyase (MNXR5289_i), EC 4.1.1.37
   4 H(+) + uroporphyrinogen I <=> 4 CO(2) + coproporphyrinogen I  (intracellular)
   Genes: PPM_1686

9. L-threonine-O-3-phosphate carboxy-lyase (MNXR5061_i), EC 4.1.1.81
   H(+) + O-phosphonato-L-threonine(2-) <=> CO(2) + (R)-1-ammoniopropan-2-yl phosphate(1-)  (intracellular)
   Genes: PPM_1253

10. adenosylcobyric acid:(R)-1-aminopropan-2-yl phosphate ligase (MNXR469_i), EC 6.3.1.10
   H(+) + ADP + adenosylcobinamide phosphate(1-) + phosphate <=> (R)-1-ammoniopropan-2-yl phosphate(1-) + ATP + adenosylcobyrate  (intracellular)
   Genes: PPM_1254

11. R05225 (MNXR36170_i), EC 6.3.5.10
   4 H(+) + 4 ADP + adenosylcobyrate + 4 L-glutamate + 4 phosphate <=> adenosylcob(III)yrinate a,c-diamide + 4 H2O + 4 ATP + 4 L-glutamine zwitterion  (intracellular)
   Genes: PPM_1262

12. adenosylcobyric acid:(R)-1-aminopropan-2-ol ligase (ADP-forming) (MNXR468_i), EC 6.3.1.10
   H(+) + adenosylcobinamide + ADP + phosphate <=> (2R)-2-hydroxypropylammonium + ATP + adenosylcobyrate  (intracellular)
   Genes: PPM_1254

13. adenosylcobinamide amidohydrolase (MNXR494_i), EC 3.5.1.90
   H2O + adenosylcobinamide <=> (2R)-2-hydroxypropylammonium + adenosylcobyrate  (intracellular)
   Genes: PPM_1254

14. protoporphyrinogen IX:menaquinone oxidoreductase (MNXR61165_i), EC 1.3.5.3
   Protoporphyrin + 3 Menaquinol <=> protoporphyrinogen(2-) + 3 Menaquinone  (intracellular)
   Genes: PPM_1688

15. (S)-4-Amino-5-oxopentanoate 4,5-aminomutase (MNXR2422_i), EC 5.4.3.8
   5-aminolevulinate <=> (S)-4-amino-5-oxopentanoic acid zwitterion  (intracellular)
   Genes: PPM_0760

16. L-glutamate:tRNA(Glu) ligase (AMP-forming) (MNXR48752_i), EC 6.1.1.17, 6.1.1.24
   ATP + L-glutamate + tRNA(Glu) <=> diphosphate(3-) + AMP + L-glutamyl-tRNA(Glu)  (intracellular)
   Genes: PPM_2020

17. R05222 (MNXR356_i), EC 2.7.7.62
   H(+) + GTP + adenosylcobinamide phosphate(1-) <=> diphosphate(3-) + adenosylcobinamide-GDP  (intracellular)
   Genes: PPM_1260

18. R05223 (MNXR496_i), EC 2.7.8.26
   H(+) + GMP(3-) + adenosylcobalamin <=> adenosylcobinamide-GDP + alpha-ribazole  (intracellular)
   Genes: PPM_1261

19. R04594 (MNXR4671_i), EC 3.1.3.73
   alpha-ribazole + phosphate <=> alpha-ribazole 5'-phosphate(2-) + H2O  (intracellular)
   Genes: PPM_1255

20. Nicotinate-nucleotide:dimethylbenzimidazole phospho-D-ribosyltransferase (MNXR3837_i), EC 2.4.2.21
   H(+) + alpha-ribazole 5'-phosphate(2-) + nicotinate <=> 5,6-dimethylbenzimidazole + nicotinate beta-D-ribonucleotide  (intracellular)
   Genes: PPM_1259

21. R05221 (MNXR495_i), EC 2.7.1.156
   H(+) + ADP + adenosylcobinamide phosphate(1-) <=> ATP + adenosylcobinamide  (intracellular)
   Genes: PPM_1260

22. R06558 (MNXR60183_i), EC 2.7.1.156
   H(+) + GTP + adenosylcobinamide <=> H(+) + GDP(2-) + adenosylcobinamide phosphate(1-)  (intracellular)
   Genes: PPM_1260

Genes: PPM_2828, PPM_2435, PPM_1687, PPM_2278, PPM_1688, PPM_1686, PPM_0760, PPM_2020, PPM_1262, PPM_1260, PPM_1253, PPM_1261, PPM_1255, PPM_1259, PPM_1254